# Cardiolipin Biosynthesis CL(20:3(11Z,14Z,17Z)/18:4(6Z,9Z,12Z,15Z)/22:6(4Z,7Z,10Z,13Z,16Z,19Z)/18:4(6Z,9Z,12Z,15Z)) (SMP0326524)

Organism: Mus musculus
Category: Metabolite Pathway / Metabolic

## Summary
Cardiolipin (CL) is an important component of the inner mitochondrial membrane where it constitutes about 20% of the total lipid composition. It is essential for the optimal function of numerous enzymes that are involved in mitochondrial energy metabolism (Wikipedia). Cardiolipin biosynthesis occurs mainly in the mitochondria, but there also exists an alternative synthesis route for CDP-diacylglycerol that takes place in the endoplasmic reticulum. This second route may supplement this pathway. All membrane-localized enzymes are coloured dark green in the image. First, dihydroxyacetone phosphate (or glycerone phosphate) from glycolysis is used by the cytosolic enzyme glycerol-3-phosphate dehydrogenase [NAD(+)] to synthesize sn-glycerol 3-phosphate. Second, the mitochondrial outer membrane enzyme glycerol-3-phosphate acyltransferase esterifies an acyl-group to the sn-1 position of sn-glycerol 3-phosphate to form 1-acyl-sn-glycerol 3-phosphate (lysophosphatidic acid or LPA). Third, the enzyme 1-acyl-sn-glycerol-3-phosphate acyltransferase converts LPA into phosphatidic acid (PA or 1,2-diacyl-sn-glycerol 3-phosphate) by esterifying an acyl-group to the sn-2 position of the glycerol backbone. PA is then transferred to the inner mitochondrial membrane to continue cardiolipin synthesis. Fourth, magnesium-dependent phosphatidate cytidylyltransferase catalyzes the conversion of PA into CDP-diacylglycerol. Fifth, CDP-diacylglycerol--glycerol-3-phosphate 3-phosphatidyltransferase synthesizes phosphatidylglycerophosphate (PGP). Sixth, phosphatidylglycerophosphatase and protein-tyrosine phosphatase dephosphorylates PGP to form phosphatidylglycerol (PG). Last, cardiolipin synthase catalyzes the synthesis of cardiolipin by transferring a phosphatidyl group from a second CDP-diacylglycerol to PG. It requires a divalent metal cation cofactor.

## References
PMID 3027100, PMID 3755721, PMID 3015943, PMID 1721057, PMID 16682971, PMID 16141072